Path2Models BMID000000141356: Valine, leucine and isoleucine biosynthesis
Organism: Zymomonas mobilis subsp. pomaceae (strain ATCC 29192 / JCM 10191 / NBRC 13757 / NCIMB 11200 / NRRL B-4491)
24 reactions and 12 genes.
The model assigns no subsystems; reactions are grouped by the KEGG pathway of their KEGG reaction, so a group may be only a fragment of its pathway. Arrows are two-way because the pipeline did not curate directions.

reaction | equation | compartment | EC | gene rule | PMID
MNXR15483_i: R03898 | H2O + citraconate(2-) <-> D-erythro-3-methylmalate(2-) | intracellular | 4.2.1.35 | Zymop_1120 or Zymop_1121 | -
MNXR14719_i: (2R,3S)-3-methylmalate:NAD+ oxidoreductase | NADH(2-) + CO(2) + 2-oxobutanoate <-> D-erythro-3-methylmalate(2-) + NAD(+) | intracellular | 1.1.1.85, 1.1.1.n5 | Zymop_0553 | -
MNXR3132_i: 3-Isopropylmalate:NAD+ oxidoreductase | H(+) + NADH(2-) + (2S)-2-isopropyl-3-oxosuccinate(2-) <-> NAD(+) + (2R,3S)-3-isopropylmalate(2-) | intracellular | 1.1.1.85 | Zymop_0553 | -
MNXR3133_i: 3-Isopropylmalate hydro-lyase | (2R,3S)-3-isopropylmalate(2-) <-> 2-isopropylmaleate(2-) + H2O | intracellular | 4.2.1.33 | Zymop_1120 or Zymop_1121 | -
MNXR3134_i: 2-Isopropylmalate hydro-lyase | (2S)-2-isopropylmalate(2-) <-> 2-isopropylmaleate(2-) + H2O | intracellular | 4.2.1.33 | Zymop_1120 or Zymop_1121 | -
MNXR5732_i: L-leucine:NAD+ oxidoreductase (deaminating) | H(+) + NADH(2-) + NH4(+) + 4-methyl-2-oxopentanoate <-> L-leucine zwitterion + H2O + NAD(+) | intracellular | 1.4.1.9 | Zymop_0355 or Zymop_1134 | -
MNXR31792_i: L-Leucine:2-oxoglutarate aminotransferase | 4-methyl-2-oxopentanoate + L-glutamate <-> L-leucine zwitterion + 2-oxoglutarate | intracellular | 2.6.1.42, 2.6.1.6, 2.6.1.67 | Zymop_0355 or Zymop_1134 | -
MNXR32586_i: L-Valine:2-oxoglutarate aminotransferase | 3-methyl-2-oxobutanoate + L-glutamate <-> L-valine zwitterion + 2-oxoglutarate | intracellular | 2.6.1.42, 2.6.1.6 | Zymop_0355 or Zymop_1134 | -
MNXR31743_i: L-Isoleucine:2-oxoglutarate aminotransferase | 2-oxoglutarate + L-isoleucine zwitterion <-> (S)-3-methyl-2-oxovalerate + L-glutamate | intracellular | 2.6.1.42, 2.6.1.67 | Zymop_0355 or Zymop_1134 | -
MNXR1536_i: (R)-2,3-Dihydroxy-3-methylpentanoate hydro-lyase | H2O + (S)-3-methyl-2-oxovalerate <-> (2R,3R)-2,3-dihydroxy-3-methylpentanoate | intracellular | 4.2.1.9 | Zymop_1000 | -
MNXR15892_i: (R)-2,3-Dihydroxy-3-methylpentanoate:NADP+ oxidoreductase (isomerizing) | H(+) + (R)-3-hydroxy-3-methyl-2-oxopentanoate + NADPH <-> (2R,3R)-2,3-dihydroxy-3-methylpentanoate + NADP(+) | intracellular | 1.1.1.86 | Zymop_0155 | -
MNXR15675_i: (R)-2,3-Dihydroxy-3-methylbutanoate:NADP+ oxidoreductase (isomerizing) | H(+) + 3-hydroxy-3-methyl-2-oxobutanoate + NADPH <-> NADP(+) + 2,3-dihydroxy-3-methylbutanoate | intracellular | 1.1.1.86 | Zymop_0155 | -
MNXR1535_i: 2,3-Dihydroxy-3-methylbutanoate hydro-lyase | 2,3-dihydroxy-3-methylbutanoate <-> H2O + 3-methyl-2-oxobutanoate | intracellular | 4.2.1.9 | Zymop_1000 | -
MNXR3135_i: acetyl-CoA:3-methyl-2-oxobutanoate C-acetyltransferase (thioester-hydrolysing, carboxymethyl-forming) | H2O + acetyl-CoA(4-) + 3-methyl-2-oxobutanoate <-> H(+) + CoA + (2S)-2-isopropylmalate(2-) | intracellular | 2.3.3.13, 4.1.3.12 | Zymop_0364 | -
MNXR5342_i: L-Valine:pyruvate aminotransferase | 3-methyl-2-oxobutanoate + L-alanine zwitterion <-> L-valine zwitterion + pyruvate | intracellular | 2.6.1.66 | Zymop_0355 or Zymop_1134 | -
MNXR385_i: pyruvate:2-oxobutanoate acetaldehydetransferase (decarboxylating) | H(+) + 2-oxobutanoate + pyruvate <-> (S)-2-hydroxy-2-ethyl-3-oxobutanoate + CO(2) | intracellular | 2.2.1.6, 4.1.3.18 | Zymop_0156 or Zymop_0157 or Zymop_0545 | -
MNXR15893_i: (S)-2-Aceto-2-hydroxybutanoate:NADP+ oxidoreductase (isomerizing) | (S)-2-hydroxy-2-ethyl-3-oxobutanoate <-> (R)-3-hydroxy-3-methyl-2-oxopentanoate | intracellular | 1.1.1.86, 5.4.99.3 | Zymop_0155 | -
MNXR392_i: pyruvate:pyruvate acetaldehydetransferase (decarboxylating) | H(+) + 2 pyruvate <-> CO(2) + 2-acetyllactate | intracellular | 2.2.1.6, 4.1.3.18 | Zymop_0156 or Zymop_0157 or Zymop_0545 | -
MNXR6714_i: 2-Acetolactate methylmutase | 3-hydroxy-3-methyl-2-oxobutanoate <-> 2-acetyllactate | intracellular | 1.1.1.86, 5.4.99.3 | Zymop_0155 | -
MNXR3962_i: R01652 | H(+) + (2S)-2-isopropyl-3-oxosuccinate(2-) <-> CO(2) + 4-methyl-2-oxopentanoate | intracellular | 1.1.1.85 | Zymop_0553 | -
MNXR14818_i: L-Valine:NAD+ oxidoreductase(deaminating) | H(+) + NADH(2-) + NH4(+) + 3-methyl-2-oxobutanoate <-> L-valine zwitterion + H2O + NAD(+) | intracellular | 1.4.1.23, 1.4.1.9 | Zymop_0355 or Zymop_1134 | -
MNXR14982_i: L-Isoleucine:NAD+ oxidoreductase(deaminating) | H2O + L-isoleucine zwitterion + NAD(+) <-> H(+) + NADH(2-) + NH4(+) + (S)-3-methyl-2-oxovalerate | intracellular | 1.4.1.9 | Zymop_0355 or Zymop_1134 | -
MNXR5058_i: L-threonine ammonia-lyase (2-oxobutanoate-forming) | NH4(+) + 2-oxobutanoate <-> L-threonine zwitterion | intracellular | 4.3.1.19 | Zymop_0051 | -
MNXR7636_i: (R)-2-Methylmalate hydro-lyase | H2O + citraconate(2-) <-> D-citramalate(2-) | intracellular | 4.2.1.35 | Zymop_1120 or Zymop_1121 | -